One subsystem of E. coli iJR904 (bioasp/meneco-pp), a genome-scale metabolic model of an organism or community that the file does not name: 143 reactions.
The model file names no subsystems; reactions are grouped by the subsystem or pathway that their identifiers have in BiGG, VMH, KEGG or MetaCyc, so a group may be only a fragment of its pathway.

- Apoprotein + CoA → H+ + ACP + Adenosine 3',5'-bisphosphate in the cytosol. Acyl-carrier protein synthase (EC 2.7.8.7), no gene assigned.
- Chorismate + gln-L → glu-L + 4-amino-4-deoxychorismate in the cytosol. 4-amino-4-deoxychorismate synthase (EC 2.6.1.85), no gene assigned.
- ATP C10H12N5O13P3 + Dihydropteroate + glu-L → ADP C10H12N5O10P2 + H+ + 7,8-Dihydrofolate + Phosphate in the cytosol. Dihydrofolate synthase (EC 6.3.2.12, 6.3.2.17), no gene assigned.
- ATP C10H12N5O13P3 + cys-L + glu-L → ADP C10H12N5O10P2 + H+ + Gamma-L-Glutamyl-L-cysteine + Phosphate in the cytosol. Gamma-glutamylcysteine synthetase (EC 6.3.2.2), no gene assigned.
- ATP C10H12N5O13P3 + Gamma-L-Glutamyl-L-cysteine + Glycine → Reduced glutathione + ADP C10H12N5O10P2 + H+ + Phosphate in the cytosol. Glutathione synthetase (EC 6.3.2.3), no gene assigned.
- ATP C10H12N5O13P3 + glu-L + TRNA (Glu) → Diphosphate + AMP C10H12N5O7P + L-Glutamyl-tRNA(Glu) in the cytosol. Glutamyl-tRNA synthetase (EC 6.1.1, 6.1.1.17, 6.1.1.24), no gene assigned.
- glu-L + 2-Oxo-3-hydroxy-4-phosphobutanoate ⇌ 2-Oxoglutarate + O-Phospho-4-hydroxy-L-threonine in the cytosol. O-Phospho-4-hydroxy-L-threonine:2-oxoglutarate aminotransferase (EC 2.6.1.52), no gene assigned.
- H2O + O-Phospho-4-hydroxy-L-threonine → 4-Hydroxy-L-threonine + Phosphate in the cytosol. 4-Hydroxy-L-threonine synthase (EC 4.2.3, 4.2.3.1), no gene assigned.
- 1-deoxy-D-xylulose 5-phosphate + NAD+ + O-Phospho-4-hydroxy-L-threonine → CO2 + H+ + 2 H2O + Phosphate + Pyridoxine 5'-phosphate + NADH in the cytosol. Pyridoxine 5'-phosphate synthase, no gene assigned.
- NAD+ + Pyridoxine 5'-phosphate → H+ + Pyridoxal 5'-phosphate + NADH in the cytosol. Pyridoxine 5'-phosphate oxidase (anaerboic, no gene assigned.
- ala-D + Pyridoxal 5'-phosphate → Pyruvate + Pyridoxamine 5'-phosphate in the cytosol. D-alanine transaminase, no gene assigned.
- H2O + Pyridoxamine 5'-phosphate → Pyridoxamine + Phosphate in the cytosol. Hypothetical enyme (EC 3.1.3.74), no gene assigned.
- ATP C10H12N5O13P3 + Pyridoxamine → Pyridoxamine 5'-phosphate + ADP C10H12N5O10P2 + H+ in the cytosol. Pyridoxamine kinase (EC 2.7.1.35), no gene assigned.
- H2O + O2 + Pyridoxamine 5'-phosphate → Hydrogen peroxide + Pyridoxal 5'-phosphate + Ammonium in the cytosol. Pyridoxamine 5'-phosphate oxidase (EC 1.4.3.5), no gene assigned.
- ala-L + Pyridoxal 5'-phosphate → Pyruvate + Pyridoxamine 5'-phosphate in the cytosol. Alanine transaminase, no gene assigned.
- Glyceraldehyde 3-phosphate + H+ + Pyruvate → CO2 + 1-deoxy-D-xylulose 5-phosphate in the cytosol. 1-deoxy-D-xylulose 5-phosphate synthase (EC 2.2.1.7), no gene assigned.
- 1-deoxy-D-xylulose 5-phosphate + H+ + NADPH → NADP+ + 2-C-methyl-D-erythritol 4-phosphate in the cytosol. 1-deoxy-D-xylulose reductoisomerase (EC 1.1.1.267), no gene assigned.
- 2-C-methyl-D-erythritol 4-phosphate + CTP C9H12N3O14P3 + H+ → 4-(cytidine 5'-diphospho)-2-C-methyl-D-erythritol + Diphosphate in the cytosol. 2-C-methyl-D-erythritol 4-phosphate cytidylyltransferase (EC 2.7.7.60), no gene assigned.
- 4-(cytidine 5'-diphospho)-2-C-methyl-D-erythritol + ATP C10H12N5O13P3 → ADP C10H12N5O10P2 + H+ + 2-phospho-4-(cytidine 5'-diphospho)-2-C-methyl-D-erythritol in the cytosol. 4-(cytidine 5'-diphospho)-2-C-methyl-D-erythritol kinase (EC 2.7.1.148), no gene assigned.
- ATP C10H12N5O13P3 + Dehydroglycine + 1-deoxy-D-xylulose 5-phosphate + H+ + IscS with bound sulfur + NADPH → CO2 + NADP+ + 2 H2O + Diphosphate + AMP C10H12N5O7P + 4-Methyl-5-(2-phosphoethyl)-thiazole + IscS sulfur acceptor protein in the cytosol. Thiazole phosphate synthesis, no gene assigned.
- 2-Methyl-4-amino-5-hydroxymethylpyrimidine diphosphate + 4-Methyl-5-(2-phosphoethyl)-thiazole + H+ → Thiamin monophosphate + Diphosphate in the cytosol. Thiamine-phosphate diphosphorylase (EC 2.5.1.3), no gene assigned.
- cys-L + IscS sulfur acceptor protein → ala-L + IscS with bound sulfur in the cytosol. ISC Cysteine desulfuration, no gene assigned.
- [2Fe-1S] desulfurated iron-sulfur cluster + IscS with bound sulfur + IscU scaffold protein → 4 H+ + iscu-2fe2s + IscS sulfur acceptor protein in the cytosol. ISC [2Fe-2S] regeneration, no gene assigned.
- FADH2 + 2 Fe2+ + 2 IscS with bound sulfur + IscU scaffold protein → 6 H+ + FAD + iscu-2fe2s + 2 IscS sulfur acceptor protein in the cytosol. ISC [2Fe-2S] Synthesis, no gene assigned.
- IscS with bound sulfur + MoaD Protein with bound AMP + NADH → NAD+ + AMP C10H12N5O7P + MoaD Protein with thiocarboxylate + IscS sulfur acceptor protein in the cytosol. MoaD sulfuration (nadh, assumed), no gene assigned.
- H2O + Pyridoxine 5'-phosphate → Pyridoxine + Phosphate in the cytosol. Pyridoxine 5-phosphate phosphatase (EC 3.1.3.74), no gene assigned.
- 8-Amino-7-oxononanoate + S-Adenosyl-L-methionine ⇌ 7,8-Diaminononanoate + S-Adenosyl-4-methylthio-2-oxobutanoate in the cytosol. Adenosylmethionine-8-amino-7-oxononanoate transaminase (EC 2.6.1.62), no gene assigned.
- 5-amino-1-(5-phospho-D-ribosyl)imidazole + H2O + NAD+ → 3 H+ + 4-Amino-2-methyl-5-phosphomethylpyrimidine + 2 Formate + NADH in the cytosol. 4-amino-2-methyl-5-phosphomethylpyrimidine synthetase, no gene assigned.
- 4-Amino-2-methyl-5-phosphomethylpyrimidine + ATP C10H12N5O13P3 → ADP C10H12N5O10P2 + 2-Methyl-4-amino-5-hydroxymethylpyrimidine diphosphate in the cytosol. Phosphomethylpyrimidine kinase (EC 2.7.4.7), no gene assigned.
- 2-Methyl-4-amino-5-hydroxymethylpyrimidine diphosphate + H2O → H+ + 4-Amino-2-methyl-5-phosphomethylpyrimidine + Phosphate in the cytosol. 2-Methyl-4-amino-5-hydroxymethylpyrimidine diphosphatase, no gene assigned.
- 5-Amino-6-(5'-phosphoribosylamino)uracil + H+ + NADPH → NADP+ + 5-Amino-6-(5'-phosphoribitylamino)uracil in the cytosol. 5-amino-6-(5-phosphoribosylamino)uracil reductase (EC 1.1.1.193), no gene assigned.
- 5-Amino-6-(5'-phosphoribitylamino)uracil + H2O → 4-(1-D-Ribitylamino)-5-aminouracil + Phosphate in the cytosol. Pyrimidine phosphatase (EC 3.1.3.-, 3.1.3.104), no gene assigned.
- asp-L + Ubiquinone-8 → H+ + Iminoaspartate + Ubiquinol-8 in the cytosol. L-aspartate oxidase, no gene assigned.
- asp-L + Fumarate → Succinate + H+ + Iminoaspartate in the cytosol. L-aspartate oxidase (EC 1.5.99), no gene assigned.
- asp-L + O2 → Hydrogen peroxide + H+ + Iminoaspartate in the cytosol. L-aspartate oxidase (EC 1.4.3.16), no gene assigned.
- Bis-molybdopterin mono-guanine dinucleotide + GTP C10H12N5O14P3 + H+ → Bis-molybdopterin guanine dinucleotide + Diphosphate in the cytosol. Bis-molybdopterin guanine dinucleotide synthase, no gene assigned.
- D-biotin d-sulfoxide + H+ + NADH → H2O + Biotin + NAD+ in the cytosol. Biotin sulfoxide reductase, no gene assigned.
- D-biotin d-sulfoxide + H+ + NADPH → NADP+ + H2O + Biotin in the cytosol. Biotin sulfoxide reductase (EC 1.-.-.-), no gene assigned.
- Tungsten bispterin cofactor + GTP C10H12N5O14P3 + H+ → Diphosphate + Tungsten bispterin cofactor mono-guanine dinucleotide in the cytosol. Tungsten bispterin guanine dinucleotide synthase (single GDP), no gene assigned.
- Tungsten bispterin cofactor mono-guanine dinucleotide + GTP C10H12N5O14P3 + H+ → Tungsten bispterin cofactor guanine dinucleotide + Diphosphate in the cytosol. Tungsten bispterin guanine dinucleotide synthase, no gene assigned.
- ATP C10H12N5O13P3 + Cobinamide + H+ ⇌ Adenosyl cobinamide + Inorganic triphosphate in the cytosol. Cobinamide adenyltransferase (EC 2.5.1.17), no gene assigned.
- Adenosyl cobinamide + ATP C10H12N5O13P3 → ADP C10H12N5O10P2 + H+ + Adenosyl cobinamide phosphate in the cytosol. Adenosyl cobinamide kinase (EC 2.7.1.156), no gene assigned.
- Adenosyl cobinamide phosphate + GTP C10H12N5O14P3 + H+ → Adenosine-GDP-cobinamide + Diphosphate in the cytosol. Adenosyl cobinamide phosphate guanyltransferase (EC 2.7.7.62), no gene assigned.
- Adenosine-GDP-cobinamide + N1-(alpha-D-ribosyl)-5,6-dimethylbenzimidazole → H+ + GMP C10H12N5O8P + Adenosylcobalamin in the cytosol. Adenosylcobalamin 5'-phosphate synthase (EC 2.7.8.26), no gene assigned.
- ATP C10H12N5O13P3 + Cob(I)alamin + H+ ⇌ Adenosylcobalamin + Inorganic triphosphate in the cytosol. Cob(I)alamin adenosyltransferase (EC 2.5.1.17), no gene assigned.
- 6-carboxy-5,6,7,8-tetrahydropterin + H+ → 7-deaza-7-carboxyguanine + Ammonium in the cytosol. 7-deaza-7-carboxyguanine synthase (EC 4.3.99.3), no gene assigned.
- GTP C10H12N5O14P3 + H2O → Diphosphate + Cyclic pyranopterin monophosphate in the cytosol. Cyclic pyranopterin monophosphate synthase (EC 4.1.99.18), no gene assigned.
- ru5p-D → H+ + 3,4-dihydroxy-2-butanone 4-phosphate + Formate in the cytosol. 3,4-Dihydroxy-2-butanone-4-phosphate synthase (EC 4.1.99.12), no gene assigned.
- 2,3-dihydroxybenzoylserine + H2O → 2,3-Dihydroxybenzoate + ser-L in the cytosol. 2,3-dihydroxybenzoylserine hydrolase, no gene assigned.
- 1,4-dihydroxy-2-napthoyl-CoA + H2O → H+ + 1,4-Dihydroxy-2-naphthoate + CoA in the cytosol. 1,4-dihydroxy-2-napthoyl-CoA thioesterase, no gene assigned.
- 1,4-Dihydroxy-2-naphthoate + H+ + All-trans-Octaprenyl diphosphate → CO2 + 2-Demethylmenaquinol 8 + Diphosphate in the cytosol. 1,4-dihydroxy-2-naphthoate octaprenyltransferase (EC 2.5.1.74), no gene assigned.
- 2-Amino-4-hydroxy-6-(erythro-1,2,3-trihydroxypropyl)dihydropteridine triphosphate ⇌ Dihydromonapterin-triphosphate in the cytosol. Dihydroneopterin triphosphate 2'-epimerase (EC 5.1.99.), no gene assigned.
- 2-Amino-4-hydroxy-6-(erythro-1,2,3-trihydroxypropyl)dihydropteridine triphosphate + H2O → Dihydroneopterin monophosphate + H+ + Diphosphate in the cytosol. Dihydroneopterin triphosphate pyrophosphatase (EC 3.6.1.67), no gene assigned.
- Dihydroneopterin monophosphate + H2O → Phosphate + Dihydroneopterin in the cytosol. Dihydroneopterin monophosphate dephosphorylase (EC 3.6.1, 3.6.1.-), no gene assigned.
- Dihydroneopterin ⇌ Dihydromonapterin in the cytosol. Dihydroneopterin epimerase, no gene assigned.
- Dihydromonapterin + H+ + NADPH → NADP+ + Tetrahydromonapterin in the cytosol. Dihydromonapterin reductase, no gene assigned.
- ATP C10H12N5O13P3 + 1-deoxy-D-xylulose → ADP C10H12N5O10P2 + H+ + 1-deoxy-D-xylulose 5-phosphate in the cytosol. 1-Deoxy-D-xylulose kinase (EC 2.7.1), no gene assigned.
- D-Erythrose 4-phosphate + H2O + NAD+ ⇌ 2 H+ + 4-Phospho-D-erythronate + NADH in the cytosol. Erythrose 4-phosphate dehydrogenase (EC 1.2.1.72), no gene assigned.
- 3 (2,3-Dihydroxybenzoyl)adenylate + 3 L-seryl-AMP → 9 H+ + Enterochelin + 6 AMP C10H12N5O7P in the cytosol. Enterochelin synthase, no gene assigned.
- FAD + H+ + NADPH → NADP+ + FADH2 in the cytosol. FAD reductase (EC 1.5.1.30, 1.5.1.45), no gene assigned.
- H+ + NADPH + Riboflavin C17H20N4O6 → NADP+ + Reduced riboflavin in the cytosol. Flavin reductase (EC 1.5.1.30, 1.5.1.41), no gene assigned.
- H+ + NADH + Riboflavin C17H20N4O6 → Reduced riboflavin + NAD+ in the cytosol. Flavin reductase (NAD) (EC 1.5.1.36, 1.5.1.41), no gene assigned.
- ATP C10H12N5O13P3 + FMN C17H19N4O9P + H+ → Diphosphate + FAD in the cytosol. FMN adenylyltransferase (EC 2.7.7.2), no gene assigned.
- FMN C17H19N4O9P + H+ + NADPH → NADP+ + Reduced FMN in the cytosol. FMN reductase (EC 1.5.1.-, 1.5.1.38, 1.5.1.39), no gene assigned.
- L-Glutamate 1-semialdehyde ⇌ 5-Amino-4-oxopentanoate in the cytosol. Glutamate-1-semialdehyde aminotransferase (EC 5.4.3.8), no gene assigned.
- ATP C10H12N5O13P3 + GTP C10H12N5O14P3 → H+ + AMP C10H12N5O7P + Guanosine 3'-diphosphate 5'-triphosphate in the cytosol. GTP diphosphokinase (EC 2.7.6.5), no gene assigned.
- Guanosine 3'-diphosphate 5'-triphosphate + H2O → Diphosphate + GTP C10H12N5O14P3 in the cytosol. Guanosine 3'-diphosphate 5'-triphosphate 3'-diphosphatase (EC 3.1.7.2), no gene assigned.
- H2O + 4 Porphobilinogen → Hydroxymethylbilane + 4 Ammonium in the cytosol. Hydroxymethylbilane synthase (EC 2.5.1.61, 4.3.1.8), no gene assigned.
- Hydroxymethylbilane → Uroporphyrinogen III + H2O in the cytosol. Uroporphyrinogen-III synthase (EC 4.2.1.75), no gene assigned.
- 2 S-Adenosyl-L-methionine + Uroporphyrinogen III → H+ + Dihydrosirohydrochlorin + 2 S-Adenosyl-L-homocysteine in the cytosol. Uroporphyrinogen methyltransferase (EC 2.1.1.107), no gene assigned.
- 4 H+ + Uroporphyrinogen III → Coproporphyrinogen III + 4 CO2 in the cytosol. Uroporphyrinogen decarboxylase (uroporphyrinogen III) (EC 4.1.1.37), no gene assigned.
- Coproporphyrinogen III + 2 H+ + O2 → 2 CO2 + 2 H2O + Protoporphyrinogen IX in the cytosol. Coproporphyrinogen oxidase (O2 required) (EC 1.3.3.3), no gene assigned.
- 1.5 O2 + Protoporphyrinogen IX → 3 H2O + Protoporphyrin in the cytosol. Protoporphyrinogen oxidase (aerobic) (EC 1.3.3.4), no gene assigned.
- 3 Fumarate + Protoporphyrinogen IX → 3 Succinate + Protoporphyrin in the cytosol. Protoporphyrinogen oxidase (anaerobic) (EC 1.3.3.4), no gene assigned.
- 2 S-Adenosyl-L-methionine + Coproporphyrinogen III → 2 CO2 + 2 dad-5 + Protoporphyrinogen IX + 2 met-L in the cytosol. Oxygen Independent coproporphyrinogen-III oxidase (EC 1.3.98.3, 1.3.99.22), no gene assigned.
- dad-5 + H2O → 5'-deoxyribose + Adenine in the cytosol. 5'-deoxyadenosine nuclosidase, no gene assigned.
- FADH2 + 2 H+ + iscu-2fe2s2 → iscu-4fe4s + FAD in the cytosol. ISC [4Fe-4S] Reduction, no gene assigned.
- 4 H+ + iscu-4fe4s → IscU scaffold protein + [4Fe-4S] iron-sulfur cluster in the cytosol. ISC [4Fe-4S] Transfer, no gene assigned.
- 2 [4Fe-4S] iron-sulfur cluster + 2 H+ + Hydrogen peroxide → 2 Iron (Fe3+) + 2 [3Fe-4S] damaged iron-sulfur cluster + 2 H2O in the cytosol. Iron-sulfur cluster damage (peroxide, spontaneous), no gene assigned.
- [3Fe-4S] damaged iron-sulfur cluster + Fe2+ → [4Fe-4S] iron-sulfur cluster in the cytosol. Iron-sulfur cluster repair, no gene assigned.
- 2 [4Fe-4S] iron-sulfur cluster + 2 H+ + 2 Nitric oxide → 2 Iron (Fe3+) + 2 [3Fe-4S] damaged iron-sulfur cluster + H2O + Nitrous oxide in the cytosol. Iron-sulfur cluster damage (nitrous oxide, spontaneous), no gene assigned.
- FADH2 + 2 Iron (Fe3+) → 2 H+ + 2 Fe2+ + FAD in the cytosol. Fe(III) reduction, no gene assigned.
- ATP C10H12N5O13P3 + FADH2 + 2 Fe2+ + H2O + sufbcd-2fe2s + 2 SufSE with bound sulfur → ADP C10H12N5O10P2 + 7 H+ + 2 SufSE sulfur acceptor complex + Phosphate + FAD + sufbcd-2fe2s2 in the cytosol. SUF [2Fe-2S] Synthesis II, no gene assigned.
- FADH2 + 2 H+ + sufbcd-2fe2s2 → sufbcd-4fe4s + FAD in the cytosol. SUF [4Fe-4S] Reduction, no gene assigned.
- 4 H+ + sufbcd-4fe4s → SufBCD scaffold complex + [4Fe-4S] iron-sulfur cluster in the cytosol. SUF [4Fe-4S] Transfer, no gene assigned.
- [4Fe-4S] iron-sulfur cluster + 2 S-Adenosyl-L-methionine + H+ + NAD+ + Octanoate (protein bound) → 2 dad-5 + 2 Fe2+ + Lipoate (protein bound) + [2Fe-2S] iron-sulfur cluster + NADH + 2 met-L in the cytosol. Lipoate synthase, no gene assigned.
- Fe2+ + Sirohydrochlorin → 3 H+ + Siroheme C42H36FeN4O16 in the cytosol. Sirohydrochlorin ferrochelatase (EC 4.99.1.4), no gene assigned.
- [2Fe-1S] desulfurated iron-sulfur cluster + ATP C10H12N5O13P3 + H2O + SufBCD scaffold complex + SufSE with bound sulfur → ADP C10H12N5O10P2 + 5 H+ + SufSE sulfur acceptor complex + Phosphate + sufbcd-2fe2s in the cytosol. SUF [2Fe-2S] regeneration, no gene assigned.
- 4 H+ + sufbcd-2fe2s → SufBCD scaffold complex + [2Fe-2S] iron-sulfur cluster in the cytosol. SUF [2Fe-2S] Transfer, no gene assigned.
- cys-L + SufSE sulfur acceptor complex → ala-L + SufSE with bound sulfur in the cytosol. SUF Cysteine desulfuration, no gene assigned.
- H2O + Isochorismate → Pyruvate + 2,3-Dihydro-2,3-dihydroxybenzoate in the cytosol. Isochorismatase (EC 3.3.2.1), no gene assigned.
- S-Adenosyl-L-methionine + Malonyl CoA C24H33N7O19P3S → Malonyl-CoA methyl ester + S-Adenosyl-L-homocysteine in the cytosol. Malonyl-CoA methyltransferase, no gene assigned.
- H+ + Malonyl-[acyl-carrier protein] + Malonyl-CoA methyl ester → CO2 + 3-Oxo-glutaryl-[acyl-carrier protein] methyl ester + CoA in the cytosol. 3-Oxo-glutaryl-[ACP] methyl ester synthase, no gene assigned.
- H+ + NADPH + 3-Oxo-glutaryl-[acyl-carrier protein] methyl ester → NADP+ + 3-Hydroxyglutaryl-[acyl-carrier protein] methyl ester in the cytosol. 3-Oxo-glutaryl-[ACP] methyl ester reductase, no gene assigned.
- 3-Hydroxyglutaryl-[acyl-carrier protein] methyl ester → H2O + Enoylglutaryl-[acyl-carrier protein] methyl ester in the cytosol. 3-Oxo-glutaryl-[ACP] methyl ester dehydratase (EC 4.2.1.59), no gene assigned.
- Enoylglutaryl-[acyl-carrier protein] methyl ester + H+ + NADPH → NADP+ + Glutaryl-[acyl-carrier protein] methyl ester in the cytosol. Enoylglutaryl-[ACP] methyl ester reductase (EC 1.3.1.10), no gene assigned.
- Glutaryl-[acyl-carrier protein] methyl ester + H+ + Malonyl-[acyl-carrier protein] → CO2 + ACP + 3-Oxo-pimeloyl-[acyl-carrier protein] methyl ester in the cytosol. 3-Oxo-pimeloyl-[ACP] methyl ester synthase, no gene assigned.
- H+ + NADPH + 3-Oxo-pimeloyl-[acyl-carrier protein] methyl ester → NADP+ + 3-Hydroxypimeloyl-[acyl-carrier protein] methyl ester in the cytosol. 3-Oxo-pimeloyl-[ACP] methyl ester reductase, no gene assigned.
- 3-Hydroxypimeloyl-[acyl-carrier protein] methyl ester → Enoylpimeloyl-[acyl-carrier protein] methyl ester + H2O in the cytosol. 3-Oxo-pimeloyl-[ACP] methyl ester dehydratase (EC 4.2.1.59), no gene assigned.
- Enoylpimeloyl-[acyl-carrier protein] methyl ester + H+ + NADPH → Pimeloyl-[acyl-carrier protein] methyl ester + NADP+ in the cytosol. Enoylpimeloyl-[ACP] methyl ester reductase (EC 1.3.1.10), no gene assigned.
- H2O + Pimeloyl-[acyl-carrier protein] methyl ester → Pimeloyl-[acyl-carrier protein] + Methanol in the cytosol. Pimeloyl-[ACP] methyl ester esterase (EC 3.1.1.85), no gene assigned.
- 2-C-methyl-D-erythritol 2,4-cyclodiphosphate + 2 Flavodoxin reduced + H+ → 2 Flavodoxin semi oxidized + H2O + 1-hydroxy-2-methyl-2-(E)-butenyl 4-diphosphate in the cytosol. 2C-methyl-D-erythritol 2,4 cyclodiphosphate dehydratase, no gene assigned.
- H+ + 1-hydroxy-2-methyl-2-(E)-butenyl 4-diphosphate + NADH → Dimethylallyl diphosphate + H2O + NAD+ in the cytosol. 1-hydroxy-2-methyl-2-(E)-butenyl 4-diphosphate reductase (dmpp) (EC 1.17.1.2), no gene assigned.
- Dimethylallyl diphosphate + Isopentenyl diphosphate → Diphosphate + Geranyl diphosphate in the cytosol. Dimethylallyltranstransferase (EC 2.5.1.1), no gene assigned.
- Geranyl diphosphate + Isopentenyl diphosphate → Farnesyl diphosphate + Diphosphate in the cytosol. Geranyltranstransferase (EC 2.5.1.10), no gene assigned.
- Farnesyl diphosphate + H2O + Protoheme C34H30FeN4O4 → Diphosphate + Heme O C49H56FeN4O5 in the cytosol. Heme O synthase (EC 2.5.1.-), no gene assigned.
- Farnesyl diphosphate + 5 Isopentenyl diphosphate → All-trans-Octaprenyl diphosphate + 5 Diphosphate in the cytosol. Octaprenyl pyrophosphate synthase (EC 2.5.1.90), no gene assigned.
- 4-Hydroxybenzoate + All-trans-Octaprenyl diphosphate → 3-Octaprenyl-4-hydroxybenzoate + Diphosphate in the cytosol. Hydroxybenzoate octaprenyltransferase (EC 2.5.1.39), no gene assigned.
- 3-Octaprenyl-4-hydroxybenzoate + H+ → CO2 + 2-Octaprenylphenol in the cytosol. Octaprenyl-hydroxybenzoate decarboxylase (EC 4.1.1.98), no gene assigned.
- 2-Octaprenylphenol + 0.5 O2 → 2-Octaprenyl-6-hydroxyphenol in the cytosol. 2-Octaprenylphenol hydroxylase, no gene assigned.
- H+ + 1-hydroxy-2-methyl-2-(E)-butenyl 4-diphosphate + NADH → H2O + Isopentenyl diphosphate + NAD+ in the cytosol. 1-hydroxy-2-methyl-2-(E)-butenyl 4-diphosphate reductase (ipdp) (EC 1.17.1.2), no gene assigned.
- 2 H+ + Molybdate + Adenylated molybdopterin → Copper + H2O + AMP C10H12N5O7P + Molybdenum cofactor in the cytosol. Molybdenum cofactor synthase, no gene assigned.
- CTP C9H12N3O14P3 + H+ + Molybdenum cofactor → Molybdopterin cytosine dinucleotide + Diphosphate in the cytosol. Molybdopterin cytidine dinucleotide synthase, no gene assigned.
- GTP C10H12N5O14P3 + H+ + Molybdenum cofactor → Molybdopterin guanine dinucleotide + Diphosphate in the cytosol. Molybdopterin guanine dinucleotide synthase, no gene assigned.
- 3-Methyl-2-oxobutanoate + H2O + 5,10-Methylenetetrahydrofolate → 5,6,7,8-Tetrahydrofolate + 2-Dehydropantoate in the cytosol. 3-methyl-2-oxobutanoate hydroxymethyltransferase (EC 2.1.2.11), no gene assigned.
- 2-Dehydropantoate + H+ + NADPH → NADP+ + (R)-Pantoate in the cytosol. 2-dehydropantoate 2-reductase (EC 1.1.1.169), no gene assigned.
- ala-B + ATP C10H12N5O13P3 + (R)-Pantoate → H+ + Diphosphate + AMP C10H12N5O7P + (R)-Pantothenate in the cytosol. Pantothenate synthase (EC 6.3.2.1), no gene assigned.
- ATP C10H12N5O13P3 + (R)-Pantothenate → ADP C10H12N5O10P2 + H+ + D-4'-Phosphopantothenate in the cytosol. Pantothenate kinase (EC 2.7.1.33), no gene assigned.
- D-4'-Phosphopantothenate + CTP C9H12N3O14P3 + cys-L → H+ + N-((R)-4-Phosphopantothenoyl)-L-cysteine + Diphosphate + CMP C9H12N3O8P in the cytosol. Phosphopantothenate-cysteine ligase (EC 6.3.2.5), no gene assigned.
- ATP C10H12N5O13P3 + H+ + MoaD Protein with carboxylate → MoaD Protein with bound AMP + Diphosphate in the cytosol. Molybdopterin synthase sulfurylase, no gene assigned.
- H2O + NAD+ → NMN C11H14N2O8P + 2 H+ + AMP C10H12N5O7P in the cytosol. NAD diphosphatase (EC 3.6.1.22, 3.6.1.9), no gene assigned.
- ATP C10H12N5O13P3 + H+ + NMN C11H14N2O8P → Diphosphate + NAD+ in the cytosol. Nicotinamide-nucleotide adenylyltransferase (EC 2.7.7.1, 2.7.7.18), no gene assigned.
- H2O + NMN C11H14N2O8P → Ammonium + Nicotinate D-ribonucleotide in the cytosol. Nicotinamide-nucleotide amidase (EC 3.5.1.42), no gene assigned.
- ATP C10H12N5O13P3 + NAD+ → ADP C10H12N5O10P2 + NADP+ + H+ in the cytosol. NAD kinase (EC 2.7.1.23), no gene assigned.
- H2O + NADP+ → Phosphate + NAD+ in the cytosol. NADP phosphatase (EC 3.1.3.-, 3.1.3.1, 3.1.3.2), no gene assigned.
- ATP C10H12N5O13P3 + Deamino-NAD+ + Ammonium → H+ + Diphosphate + NAD+ + AMP C10H12N5O7P in the cytosol. NAD synthase (nh3) (EC 6.3.1.5, 6.3.5.1), no gene assigned.
- ATP C10H12N5O13P3 + H2O + Nicotinate + 5-Phospho-alpha-D-ribose 1-diphosphate → ADP C10H12N5O10P2 + Diphosphate + Phosphate + Nicotinate D-ribonucleotide in the cytosol. Nicotinic acid mononucleotide pyrophosphorylase (EC 6.3.4.21), no gene assigned.
- 2 H+ + 5-Phospho-alpha-D-ribose 1-diphosphate + Quinolinate → CO2 + Diphosphate + Nicotinate D-ribonucleotide in the cytosol. Nicotinate-nucleotide diphosphorylase (carboxylating) (EC 2.4.2.19), no gene assigned.
- ATP C10H12N5O13P3 + H+ + Octanoate (n-C8:0) → Octanoate (protein bound) + Diphosphate + AMP C10H12N5O7P in the cytosol. Octanoate non-lipoylated apo domain ligase, no gene assigned.
- 2-Octaprenyl-6-methoxyphenol + 0.5 O2 → 2-Octaprenyl-6-methoxy-1,4-benzoquinol in the cytosol. 2-octaprenyl-6-methoxyphenol hydroxylase, no gene assigned.
- 2-Octaprenyl-6-methoxy-1,4-benzoquinol + S-Adenosyl-L-methionine → H+ + 2-Octaprenyl-3-methyl-6-methoxy- 1,4-benzoquinol + S-Adenosyl-L-homocysteine in the cytosol. 2-Octaprenyl-6-methoxy-benzoquinol methylase (EC 2.1.1.201), no gene assigned.
- 2-Octaprenyl-3-methyl-6-methoxy- 1,4-benzoquinol + 2 ATP C10H12N5O13P3 + 3 H2O + NAD+ → 2 ADP C10H12N5O10P2 + 3 H+ + 2-Octaprenyl-3-methyl-5-hydroxy-6-methoxy-1,4-benzoquinol + 2 Phosphate + NADH in the cytosol. 2-Octaprenyl-3-methyl-6-methoxy-1,4-benzoquinol hydroxylase (anaerobic), no gene assigned.
- 2-Octaprenyl-6-methoxyphenol + 2 ATP C10H12N5O13P3 + 3 H2O + NAD+ → 2 ADP C10H12N5O10P2 + 3 H+ + 2-Octaprenyl-6-methoxy-1,4-benzoquinol + 2 Phosphate + NADH in the cytosol. 2-octaprenyl-6-methoxyphenol hydroxylase (anaerobic), no gene assigned.
- H2O + Guanosine 3',5'-bis(diphosphate) → Diphosphate + GDP C10H12N5O11P2 in the cytosol. Guanosine-3',5'-bis(diphosphate) 3'-diphosphatase (EC 3.1.7.2), no gene assigned.
- ATP C10H12N5O13P3 + H+ + Pantetheine 4'-phosphate → Dephospho-CoA + Diphosphate in the cytosol. Pantetheine-phosphate adenylyltransferase (EC 2.7.7.3), no gene assigned.
- ATP C10H12N5O13P3 + Dephospho-CoA → 2'-(5''-triphosphoribosyl)-3'-dephospho-CoA + Adenine in the cytosol. Triphosphoribosyl-dephospho-CoA synthase (EC 2.4.2.52), no gene assigned.
- N1-(5-Phospho-alpha-D-ribosyl)-5,6-dimethylbenzimidazole + H2O → N1-(alpha-D-ribosyl)-5,6-dimethylbenzimidazole + Phosphate in the cytosol. Alpha-ribazole 5-phosphate phosphatase (EC 3.1.3.73), no gene assigned.
- S-Formylglutathione + H2O → Reduced glutathione + H+ + Formate in the cytosol. S-Formylglutathione hydralase (EC 3.1.2.12), no gene assigned.
- 2-Succinyl-6-hydroxy-2,4-cyclohexadiene-1-carboxylate → O-Succinylbenzoate + H2O in the cytosol. O-succinylbenzoate-CoA synthase (EC 4.2.1.113), no gene assigned.
- ATP C10H12N5O13P3 + CoA + O-Succinylbenzoate → O-Succinylbenzoyl-CoA + Diphosphate + AMP C10H12N5O7P in the cytosol. O-succinylbenzoate-CoA ligase (EC 6.2.1.26), no gene assigned.
- H2O + Thiamine diphosphate → H+ + Thiamin monophosphate + Phosphate in the cytosol. Thiamin pyrophosphatase (EC 3.6.1, 3.6.1.-, 3.6.1.15), no gene assigned.
- ADP C10H12N5O10P2 + H+ + Thiamine diphosphate → Adenosine thiamine triphosphate + Phosphate in the cytosol. ThDP adenylyl transferase (EC 2.7.7), no gene assigned.
- 2 H+ + Adenylated molybdopterin + Tungstate → Copper + Tungsten binding cofactor + H2O + AMP C10H12N5O7P in the cytosol. Tungsten pterin cofactor synthase, no gene assigned.

Subsystem: Cofactor and Prosthetic Group Biosynthesis